One subsystem of KBase model GCF_000025945.1, a genome-scale metabolic model of Desulfotalea psychrophila LSv54: 8 reactions and 7 genes.
The model file names no subsystems; reactions are grouped by the subsystem or pathway that their identifiers have in BiGG, VMH, KEGG or MetaCyc, so a group may be only a fragment of its pathway.

reaction | equation | compartment | EC | gene rule | PMID
ATP:D-ribose 5-phosphotransferase | ATP + D-Ribose <=> ADP + H+ + ribose-5-phosphate | cytosol | 2.7.1.15 | DP_RS10095 | -
D-ribose-5-phosphate aldose-ketose-isomerase | ribose-5-phosphate <=> D-Ribulose5-phosphate | cytosol | 5.3.1.6 | DP_RS14130 | -
D-Ribulose-5-phosphate 3-epimerase | D-Ribulose5-phosphate <=> D-Xylulose5-phosphate | cytosol | 5.1.3.1 | DP_RS04060 | -
Sedoheptulose-7-phosphate:D-glyceraldehyde-3-phosphate glycolaldehyde transferase | Glyceraldehyde3-phosphate + Sedoheptulose7-phosphate <=> ribose-5-phosphate + D-Xylulose5-phosphate | cytosol | 2.2.1.1 | DP_RS03365 | -
ATP:D-ribose-5-phosphate diphosphotransferase | ATP + ribose-5-phosphate <=> AMP + H+ + PRPP | cytosol | 2.7.6.1 | DP_RS13870 | -
2-deoxy-D-ribose-5-phosphate acetaldehyde-lyase (D-glyceraldehyde-3-phosphate-forming) | deoxyribose-5-phosphate <=> Acetaldehyde + Glyceraldehyde3-phosphate | cytosol | 4.1.2.4 | DP_RS10090 | -
sedoheptulose-7-phosphate:D-glyceraldehyde-3-phosphate glyceronetransferase | Glyceraldehyde3-phosphate + Sedoheptulose7-phosphate <=> D-fructose-6-phosphate + D-Erythrose4-phosphate | cytosol | 2.2.1.2 | DP_RS02130 | -
Deoxyribokinase | ADP + H+ + deoxyribose-5-phosphate <=> ATP + Thyminose | cytosol | 2.7.1.15 | DP_RS10095 | -

Subsystem: Pentose phosphate pathway